Listeria_monocytogenes_FSL_R2_561 (opencobra/cobratoolbox): Glyoxylate and dicarboxylate metabolism
Organism: Listeria monocytogenes
9 reactions and 4 genes.

1. Formate Dehydrogenase, EC 1.2.1.2
   Formate + Nicotinamide adenine dinucleotide → carbon dioxide + Nicotinamide adenine dinucleotide - reduced  (cytosol)
   Genes: 393126.8.peg.2681 or 393126.8.peg.2679

2. Glycolaldehyde Dehydrogenase, EC 1.2.1.21
   glycolaldehyde + Water + Nicotinamide adenine dinucleotide → glycolate + 2 proton + Nicotinamide adenine dinucleotide - reduced  (cytosol)

3. Glycolate dehydrogenase (NAD)
   glycolate + Nicotinamide adenine dinucleotide ⇌ glyoxylate + proton + Nicotinamide adenine dinucleotide - reduced  (cytosol)

4. glyoxalate carboligase, EC 4.1.1.47
   2 glyoxylate + proton → 2-Hydroxy-3-oxopropanoate + carbon dioxide  (cytosol)

5. tartronate semialdehyde reductase, EC 1.1.1, 1.1.1.60
   2-Hydroxy-3-oxopropanoate + proton + Nicotinamide adenine dinucleotide - reduced ⇌ D-glycerate + Nicotinamide adenine dinucleotide  (cytosol)
   Genes: 393126.8.peg.1034

6. tartronate semialdehyde reductase, NADP
   2-Hydroxy-3-oxopropanoate + proton + Nicotinamide adenine dinucleotide phosphate - reduced → D-glycerate + Nicotinamide adenine dinucleotide phosphate  (cytosol)
   Genes: 393126.8.peg.1034

7. Glycolate dehydrogenase (NAD), EC 1.1.1.26, 1.1.1.29, 1.1.1.79
   glyoxylate + proton + Nicotinamide adenine dinucleotide - reduced → glycolate + Nicotinamide adenine dinucleotide  (cytosol)
   Genes: 393126.8.peg.80 and 393126.8.peg.80

8. Glycolate Dehydrogenase (NADP), EC 1.1.1.79
   glyoxylate + proton + Nicotinamide adenine dinucleotide phosphate - reduced → glycolate + Nicotinamide adenine dinucleotide phosphate  (cytosol)
   Genes: 393126.8.peg.80 and 393126.8.peg.80

9. lacaldehyde reductase (S-propane-1,2-diol forming), EC 1.1.1.77
   proton + (S)-lactaldehyde + Nicotinamide adenine dinucleotide - reduced ⇌ (S)-propane-1,2-diol + Nicotinamide adenine dinucleotide  (cytosol)

Genes: 393126.8.peg.2681, 393126.8.peg.2679, 393126.8.peg.80, 393126.8.peg.1034